One subsystem of Path2Models BMID000000140398, a genome-scale metabolic model of Spirochaeta thermophila (strain ATCC 49972 / DSM 6192 / RI 19.B1): 19 reactions and 26 genes.
The model assigns no subsystems; reactions are grouped by the KEGG pathway of their KEGG reaction, so a group may be only a fragment of its pathway. Arrows are two-way because the pipeline did not curate directions.

reaction | equation | compartment | EC | gene rule | PMID
D-fructose-1,6-bisphosphate D-glyceraldehyde-3-phosphate-lyase (glycerone-phosphate-forming) | D-fructofuranose 1,6-bisphosphate(4-) <-> D-glyceraldehyde 3-phosphate + glycerone phosphate | intracellular | 4.1.2.13 | STHERM_c07850 or MetaCyc_GI3Y_785_MONOMER | -
D-glyceraldehyde-3-phosphate:NAD+ oxidoreductase (phosphorylating) | H(+) + NADH(2-) + 3-phosphonato-D-glyceroyl phosphate(4-) <-> D-glyceraldehyde 3-phosphate + NAD(+) + phosphate | intracellular | 1.2.1.12, 1.2.1.13, 1.2.1.59 | STHERM_c09790 or MetaCyc_GI3Y_979_MONOMER | -
D-glyceraldehyde-3-phosphate aldose-ketose-isomerase | glycerone phosphate <-> D-glyceraldehyde 3-phosphate | intracellular | 5.3.1.1 | STHERM_c09810 or MetaCyc_GI3Y_981_MONOMER | -
Sedoheptulose-7-phosphate:D-glyceraldehyde-3-phosphate glycolaldehyde transferase | sedoheptulose 7-phosphate(2-) + D-glyceraldehyde 3-phosphate <-> D-xylulose 5-phosphate(2-) + D-ribose 5-phosphate | intracellular | 2.2.1.1 | STHERM_c01340 or MetaCyc_GI3Y_134_MONOMER | -
D-ribose-5-phosphate aldose-ketose-isomerase | D-ribulose 5-phosphate(2-) <-> D-ribose 5-phosphate | intracellular | 5.3.1.20, 5.3.1.6 | STHERM_c16670 or MetaCyc_GI3Y_1667_MONOMER | -
D-Ribulose-5-phosphate 3-epimerase | D-xylulose 5-phosphate(2-) <-> D-ribulose 5-phosphate(2-) | intracellular | 5.1.3.1 | STHERM_c16660 or MetaCyc_GI3Y_1666_MONOMER | -
D-Fructose 6-phosphate:D-glyceraldehyde-3-phosphate glycolaldehyde transferase | D-xylulose 5-phosphate(2-) + D-erythrose 4-phosphate(2-) <-> D-glyceraldehyde 3-phosphate + beta-D-fructofuranose 6-phosphate(2-) | intracellular | 2.2.1.1 | STHERM_c01340 or MetaCyc_GI3Y_134_MONOMER | -
D-glyceraldehyde-3-phosphate:NADP+ oxidoreductase (phosphorylating) | H(+) + 3-phosphonato-D-glyceroyl phosphate(4-) + NADPH <-> NADP(+) + D-glyceraldehyde 3-phosphate + phosphate | intracellular | 1.2.1.13, 1.2.1.59 | STHERM_c09790 | -
(S)-Malate:NADP+ oxidoreductase(oxaloacetate-decarboxylating) | CO(2) + pyruvate + NADPH <-> NADP(+) + (S)-malate | intracellular | 1.1.1.38, 1.1.1.39, 1.1.1.40, 4.1.1.3 | STHERM_c06230 or MetaCyc_GI3Y_623_MONOMER | -
(S)-malate:NAD+ oxidoreductase (decarboxylating) | NAD(+) + (S)-malate <-> NADH(2-) + CO(2) + pyruvate | intracellular | 1.1.1.38, 1.1.1.39, 1.1.1.40, 4.1.1.3 | STHERM_c06230 or MetaCyc_GI3Y_623_MONOMER | -
ATP:oxaloacetate carboxy-lyase (transphosphorylating;phosphoenolpyruvate-forming) | CO(2) + ADP + phosphoenolpyruvate <-> ATP + oxaloacetate | intracellular | 4.1.1.49 | STHERM_c21600 or MetaCyc_GI3Y_2159_MONOMER | -
phosphate:oxaloacetate carboxy-lyase (adding phosphate;phosphoenolpyruvate-forming) | H(+) + oxaloacetate + phosphate <-> CO(2) + H2O + phosphoenolpyruvate | intracellular | 4.1.1.31 | STHERM_c21600 | -
ATP:pyruvate,phosphate phosphotransferase | pyruvate + ATP + phosphate <-> H(+) + diphosphate(3-) + AMP + phosphoenolpyruvate | intracellular | 2.7.9.1 | STHERM_c04570 or MetaCyc_GI3Y_457_MONOMER | -
L-Aspartate:2-oxoglutarate aminotransferase | oxaloacetate + L-glutamate <-> 2-oxoglutarate + L-aspartate(1-) | intracellular | 2.6.1.1 | STHERM_c14400 or MetaCyc_GI3Y_1440_MONOMER | -
L-Alanine:2-oxoglutarate aminotransferase | pyruvate + L-glutamate <-> 2-oxoglutarate + L-alanine zwitterion | intracellular | 2.6.1.2 | STHERM_c14400 | -
(S)-malate:NAD+ oxidoreductase | H(+) + NADH(2-) + oxaloacetate <-> NAD(+) + (S)-malate | intracellular | 1.1.1.299, 1.1.1.37, 1.1.1.38 | MetaCyc_GI3Y_218_MONOMER | -
D-Fructose-1,6-bisphosphate 1-phosphohydrolase | H2O + D-fructofuranose 1,6-bisphosphate(4-) <-> beta-D-fructofuranose 6-phosphate(2-) + phosphate | intracellular | 3.1.3.11 | STHERM_c00290 or STHERM_c02570 or STHERM_c02670 | -
Sedoheptulose 1,7-bisphosphate D-glyceraldehyde-3-phosphate-lyase | D-erythrose 4-phosphate(2-) + glycerone phosphate <-> sedoheptulose 1,7-bisphosphate(4-) | intracellular | 4.1.2.-, 4.1.2.13 | STHERM_c07850 | -
ATP:3-phospho-D-glycerate 1-phosphotransferase | 3-phosphonato-D-glyceroyl phosphate(4-) + ADP <-> 3-phospho-D-glycerate + ATP | intracellular | 2.7.2.3 | STHERM_c09800 or MetaCyc_GI3Y_980_MONOMER | -

Subsystem: Carbon fixation in photosynthetic organisms